Fatty acid metabolism in Yarrowia lipolytica
Subsystem of Genome-scale model of Yarrowia lipolytica W29 (yhong075-sketch/iyali26_gem), a genome-scale metabolic model of Yarrowia lipolytica. It holds 32 reactions and 13 genes.

1. carnitine O-acetyltransferase (R191), EC 2.3.1.7
   acetyl-CoA + (R)-carnitine ⇌ CoA + O-acetylcarnitine  (cytoplasm)
   Genes: YALI1_F28064g [YALI1F28064g]
   MetaNetX MNXR101112

2. carnitine O-acetyltransferase (R193), EC 2.3.1.7
   CoA + O-acetylcarnitine ⇌ acetyl-CoA + (R)-carnitine  (mitochondria)
   Genes: YALI1_B13948g [YALI1B13948g]
   MetaNetX MNXR101112

3. fatty acid oxidation (C18:2) (R296), EC 1.1.1.n12, 1.3.3.6, 2.3.1.16, 4.2.1.119
   8 NAD + 8 CoA + 6 oxygen + 8 H2O + octadec-9-ynoyl-CoA → 8 H+_p+1 + 8 NADH + 9 acetyl-CoA + 6 hydrogen peroxide  (peroxisome)
   Genes: YALI1_C32886g [YALI1C32886g] or COBRAProtein99 [YALI1D32754g] or COBRAProtein305 [YALI1E07899g] or YALI1_E32603g [YALI1E32603g] or COBRAProtein307 [YALI1E38912g] or (COBRAProtein308 [YALI1F14495g] and YALI1_E22238g [YALI1E22238g] and YALI1_E18441g [YALI1E18441g] and YALI1_F29301g [YALI1F29301g])

4. 3-hydroxyacyl-CoA dehydrogenase (3-oxotetradecanoyl-CoA) (R42), EC 1.1.1.n12, 4.2.1.119
   (R)-3-hydroxytetradecanoyl-CoA + NAD ⇌ 3-oxotetradecanoyl-CoA + H+_p+1 + NADH  (peroxisome)
   Genes: YALI1_E18441g [YALI1E18441g]
   Rhea 31167, 31168; KEGG R04739; MetaNetX MNXR188207

5. acetyl-CoA C-acyltransferase (lauroyl-CoA) (R84), EC 2.3.1.16
   3-oxotetradecanoyl-CoA + CoA → acetyl-CoA + lauroyl-CoA  (peroxisome)
   Genes: YALI1_E22238g [YALI1E22238g]
   Rhea 31091, 31092; KEGG R03858; MetaNetX MNXR190503

6. carnitine O-acetyltransferase (R192), EC 2.3.1.7
   acetyl-CoA + (R)-carnitine ⇌ CoA + O-acetylcarnitine  (peroxisome)
   Genes: YALI1_B13948g [YALI1B13948g]
   MetaNetX MNXR101112

7. peroxisomal acyl-CoA thioesterase (R619), EC 3.1.2.2, 3.1.2.-
   lauroyl-CoA + H2O → CoA + laurate  (peroxisome)
   Genes: YALI1_F19697g [YALI1F19697g]
   Rhea 40415, 40416; MetaNetX MNXR127570

8. acetyl-CoA C-acyltransferase (myristoyl-CoA) (R81), EC 2.3.1.16
   CoA + 3-oxopalmitoyl-CoA + 4 H+_p+1 → acetyl-CoA + myristoyl-CoA  (peroxisome)
   Genes: YALI1_E22238g [YALI1E22238g]
   MetaNetX MNXR160146

9. peroxisomal acyl-CoA thioesterase (R621), EC 3.1.2.2, 3.1.2.-
   myristoyl-CoA + H2O → CoA + myristate  (peroxisome)
   Genes: YALI1_F19697g [YALI1F19697g]
   Rhea 40415, 40416; MetaNetX MNXR127570

10. 2-enoyl-CoA hydratase (3-hydroxydecanoyl-CoA) (R1499), EC 4.2.1.17, 1.1.1.n12, 4.2.1.119
   trans-dec-2-enoyl-CoA + H2O + 4 H+_p+1 → (R)-3-hydroxydecanoyl-CoA  (peroxisome)
   Genes: YALI1_E18441g [YALI1E18441g]
   MetaNetX MNXR118924

11. 3-hydroxyacyl-CoA dehydrogenase (3-oxodecanoyl-CoA) (R1517), EC 1.1.1.n12, 4.2.1.119
   NAD + (R)-3-hydroxydecanoyl-CoA ⇌ NADH + 3-oxodecanoyl-CoA  (peroxisome)
   Genes: YALI1_E18441g [YALI1E18441g]
   Rhea 31187, 31188; KEGG R04743; MetaNetX MNXR188203

12. acetyl-CoA C-acyltransferase (octanoyl-CoA) (R85), EC 2.3.1.16
   CoA + 3-oxodecanoyl-CoA → acetyl-CoA + octanoyl-CoA  (peroxisome)
   Genes: YALI1_E22238g [YALI1E22238g]
   Rhea 31087, 31088; KEGG R03778; MetaNetX MNXR190501

13. peroxisomal acyl-CoA thioesterase (R623), EC 3.1.2.2, 3.1.2.-
   octanoyl-CoA + H2O → CoA + octanoate  (peroxisome)
   Genes: YALI1_F19697g [YALI1F19697g]
   Rhea 40415, 40416; MetaNetX MNXR127570

14. 2-enoyl-CoA hydratase (3-hydroxydodecanoyl-CoA) (R1500), EC 4.2.1.17, 1.1.1.n12, 4.2.1.119
   trans-dodec-2-enoyl-CoA + H2O + 4 H+_p+1 → (R)-3-hydroxylauroyl-CoA  (peroxisome)
   Genes: YALI1_E18441g [YALI1E18441g]
   MetaNetX MNXR118924

15. 3-hydroxyacyl-CoA dehydrogenase (3-oxododecanoyl-CoA) (R1518), EC 1.1.1.n12, 4.2.1.119
   NAD + (R)-3-hydroxylauroyl-CoA ⇌ NADH + 3-oxolauroyl-CoA  (peroxisome)
   Genes: YALI1_E18441g [YALI1E18441g]
   Rhea 31179, 31180; KEGG R04741; MetaNetX MNXR188205

16. acetyl-CoA C-acyltransferase (decanoyl-CoA) (R86), EC 2.3.1.16
   CoA + 3-oxolauroyl-CoA → acetyl-CoA + decanoyl-CoA  (peroxisome)
   Genes: YALI1_E22238g [YALI1E22238g]
   Rhea 31183, 31184; KEGG R04742; MetaNetX MNXR190103

17. peroxisomal acyl-CoA thioesterase (R618), EC 3.1.2.2, 3.1.2.-
   decanoyl-CoA + H2O → CoA + decanoate  (peroxisome)
   Genes: YALI1_F19697g [YALI1F19697g]
   Rhea 40415, 40416; MetaNetX MNXR127570

18. 3-hydroxyacyl-CoA dehydrogenase (3-oxohexadecanoyl-CoA) (R1519), EC 1.1.1.n12, 4.2.1.119
   NAD + (R)-3-hydroxypalmitoyl-CoA ⇌ H+_p+1 + NADH + 3-oxopalmitoyl-CoA  (peroxisome)
   Genes: YALI1_E18441g [YALI1E18441g]
   Rhea 31159, 31160; KEGG R04737; MetaNetX MNXR192518

19. 3-hydroxyacyl-CoA dehydrogenase (3-oxooctadecanoyl-CoA) (R1520), EC 1.1.1.n12, 4.2.1.119
   NAD + (R)-3-hydroxyoctadecanoyl-CoA ⇌ H+_p+1 + NADH + 3-oxooctadecanoyl-CoA  (peroxisome)
   Genes: YALI1_E18441g [YALI1E18441g]
   Rhea 78739, 78740; MetaNetX MNXR188212

20. fatty-acid--CoA ligase (butyrate) (R1898), EC 6.2.1.3
   CoA + ATP + butyrate + H+_p+1 → AMP + diphosphate + butanoyl-CoA  (peroxisome)
   Genes: YALI1_E19172g [YALI1E19172g]

21. peroxisomal acyl-CoA thioesterase (4:0) (R1483), EC 3.1.2.2
   H2O + butanoyl-CoA → H+_p+1 + CoA + butyrate  (peroxisome)
   Genes: YALI1_F19697g [YALI1F19697g]

22. acyl-CoA synthetase (hexanoate) (R2043)
   CoA + ATP + hexanoate + H+_p+1 → AMP + diphosphate + hexanoyl-CoA  (peroxisome)
   Genes: YALI1_E19172g [YALI1E19172g]

23. peroxisomal acyl-CoA thioesterase (6:0) (R1484), EC 3.1.2.2
   H2O + hexanoyl-CoA → H+_p+1 + CoA + hexanoate  (peroxisome)
   Genes: YALI1_F19697g [YALI1F19697g]

24. peroxisomal acyl-CoA thioesterase (R620), EC 3.1.2.2, 3.1.2.-
   palmitoyl-CoA + H2O → CoA + palmitate  (peroxisome)
   Genes: YALI1_F19697g [YALI1F19697g]
   Rhea 40415, 40416; MetaNetX MNXR127570

25. peroxisomal acyl-CoA thioesterase (R622), EC 3.1.2.2, 3.1.2.-
   stearoyl-CoA + H2O → CoA + stearate  (peroxisome)
   Genes: YALI1_F19697g [YALI1F19697g]
   Rhea 40415, 40416; MetaNetX MNXR127570

26. peroxisomal acyl-CoA thioesterase (16:1) (R1485), EC 3.1.2.2
   H2O + palmitoleoyl-CoA → CoA + palmitoleate  (peroxisome)
   Genes: YALI1_F19697g [YALI1F19697g]

27. peroxisomal acyl-CoA thioesterase (18:1) (R1486), EC 3.1.2.2
   H2O + oleoyl-CoA → CoA + oleate  (peroxisome)
   Genes: YALI1_F19697g [YALI1F19697g]

28. 2-enoyl-CoA hydratase (3-hydroxytetradecanoyl-CoA) (R1501), EC 4.2.1.17, 1.1.1.n12, 4.2.1.119
   trans-tetradec-2-enoyl-CoA + H2O → (R)-3-hydroxytetradecanoyl-CoA  (peroxisome)
   Genes: YALI1_E18441g [YALI1E18441g]
   MetaNetX MNXR118924

29. 2-enoyl-CoA hydratase (3-hydroxyhexadecanoyl-CoA) (R1502), EC 4.2.1.17, 1.1.1.n12, 4.2.1.119
   hexadec-2-enoyl-CoA + H2O → (R)-3-hydroxypalmitoyl-CoA  (peroxisome)
   Genes: YALI1_E18441g [YALI1E18441g]
   MetaNetX MNXR118924

30. 2-enoyl-CoA hydratase (3-hydroxyoctadecanoyl-CoA) (R1503), EC 4.2.1.17, 1.1.1.n12, 4.2.1.119
   trans-octadec-2-enoyl-CoA + H2O → (R)-3-hydroxyoctadecanoyl-CoA  (peroxisome)
   Genes: YALI1_E18441g [YALI1E18441g]
   MetaNetX MNXR118924

31. 2-enoyl-CoA hydratase (3-hydroxyhexacosanoyl-CoA) (R1504), EC 4.2.1.17, 1.1.1.n12, 4.2.1.119
   trans-hexacos-2-enoyl-CoA + H2O → (R)-3-hydroxyhexacosanoyl-CoA  (peroxisome)
   Genes: YALI1_E18441g [YALI1E18441g]
   MetaNetX MNXR118924

32. peroxisomal acyl-CoA thioesterase (18:2) (R1873), EC 3.1.2.2
   H2O + linoleoyl-CoA → CoA + linoleate  (peroxisome)
   Genes: YALI1_F19697g [YALI1F19697g]

Genes: YALI1_E18441g, YALI1_E22238g, YALI1_F28064g, YALI1_B13948g, YALI1_C32886g, COBRAProtein99, COBRAProtein305, YALI1_E32603g, COBRAProtein307, COBRAProtein308, YALI1_F29301g, YALI1_F19697g, YALI1_E19172g